Cardiolipin Biosynthesis CL(10:0/i-12:0/i-16:0/a-21:0) (SMP0180542)

Organism: Homo sapiens
Category: Metabolic

Summary:
Cardiolipin (CL) is an important component of the inner mitochondrial membrane where it constitutes about 20% of the total lipid composition. It is essential for the optimal function of numerous enzymes that are involved in mitochondrial energy metabolism (Wikipedia). Cardiolipin biosynthesis occurs mainly in the mitochondria, but there also exists an alternative synthesis route for CDP-diacylglycerol that takes place in the endoplasmic reticulum. This second route may supplement this pathway. All membrane-localized enzymes are coloured dark green in the image. First, dihydroxyacetone phosphate (or glycerone phosphate) from glycolysis is used by the cytosolic enzyme glycerol-3-phosphate dehydrogenase [NAD(+)] to synthesize sn-glycerol 3-phosphate. Second, the mitochondrial outer membrane enzyme glycerol-3-phosphate acyltransferase esterifies an acyl-group to the sn-1 position of sn-glycerol 3-phosphate to form 1-acyl-sn-glycerol 3-phosphate (lysophosphatidic acid or LPA). Third, the enzyme 1-acyl-sn-glycerol-3-phosphate acyltransferase converts LPA into phosphatidic acid (PA or 1,2-diacyl-sn-glycerol 3-phosphate) by esterifying an acyl-group to the sn-2 position of the glycerol backbone. PA is then transferred to the inner mitochondrial membrane to continue cardiolipin synthesis. Fourth, magnesium-dependent phosphatidate cytidylyltransferase catalyzes the conversion of PA into CDP-diacylglycerol. Fifth, CDP-diacylglycerol--glycerol-3-phosphate 3-phosphatidyltransferase synthesizes phosphatidylglycerophosphate (PGP). Sixth, phosphatidylglycerophosphatase and protein-tyrosine phosphatase dephosphorylates PGP to form phosphatidylglycerol (PG). Last, cardiolipin synthase catalyzes the synthesis of cardiolipin by transferring a phosphatidyl group from a second CDP-diacylglycerol to PG. It requires a divalent metal cation cofactor.

Proteins:
Glycerol-3-phosphate dehydrogenase [NAD(+)], cytoplasmic (GPD1, P21695); 1-Acyl-sn-glycerol-3-phosphate acyltransferase epsilon (AGPAT5, Q9NUQ2); Phosphatidate cytidylyltransferase 2 (CDS2, O95674); CDP-diacylglycerol--glycerol-3-phosphate 3-phosphatidyltransferase, mitochondrial (PGS1, Q32NB8); Phosphatidylglycerophosphatase and protein-tyrosine phosphatase 1 (PTPMT1, Q8WUK0); Cardiolipin synthase (CRLS1, Q9UJA2); Glycerol-3-phosphate acyltransferase

Genes in the diagram:
GPAM

Metabolites:
CDP-DG(i-16:0/a-21:0); Coenzyme A; Cytidine monophosphate; Cytidine triphosphate; Decanoyl-CoA; Dihydroxyacetone phosphate; Glycerol 3-phosphate; Hydrogen Ion; Isododecanoyl-CoA; LysoPA(10:0/0:0); NAD; NADH; PA(10:0/i-12:0); PG(16:0/16:0); Phosphate; Pyrophosphate; Water

Reactions among these elements:
1. Dihydroxyacetone phosphate + NADH => Glycerol 3-phosphate + NAD; enzyme: Glycerol-3-phosphate dehydrogenase [NAD(+)], cytoplasmic (GPD1)
2. Decanoyl-CoA + Glycerol 3-phosphate => Coenzyme A + LysoPA(10:0/0:0); enzyme: Glycerol-3-phosphate acyltransferase (GPAM), glycerol-3-phosphate acyltransferase
3. LysoPA(10:0/0:0) + Isododecanoyl-CoA => Coenzyme A + PA(10:0/i-12:0); enzyme: 1-Acyl-sn-glycerol-3-phosphate acyltransferase epsilon

References:
PMID 16678169, PMID 21173190, PMID 22409430, PMID 18238778, PMID 16460752, PMID 24549054, PMID 7772607, PMID 14702039, PMID 17974005